E. coli iJR904 (bioasp/meneco-pp): genome-scale metabolic model of an organism or community that the file does not name
File 1032.sbml in the GitHub repository bioasp/meneco-pp.

The model has 644 reactions, 904 metabolites and 0 genes. Metabolites by compartment: cytosol 618, boundary 143, extraorganism 143.
The model file names no subsystems; reactions are grouped by the subsystem or pathway that their identifiers have in BiGG, VMH, KEGG or MetaCyc, so a group may be only a fragment of its pathway.

Subsystems (reactions, genes):
- Exchange/demand reaction: 86, 0
- Alternate Carbon Metabolism: 71, 0
- Cofactor and Prosthetic Group Biosynthesis: 65, 0
- Nucleotide Salvage Pathway: 63, 0
- Transport, extracellular: 52, 0
- Transport: 44, 0
- Cell Envelope Biosynthesis: 33, 0
- Arginine and proline metabolism: 32, 0
- Oxidative Phosphorylation: 19, 0
- Purine and Pyrimidine Biosynthesis: 14, 0
- Membrane Lipid Metabolism: 13, 0
- Lipopolysaccharide Biosynthesis / Recycling: 12, 0
- Citric Acid Cycle: 11, 0
- Tyrosine, Tryptophan, and Phenylalanine Metabolism: 11, 0
- Valine, leucine, and isoleucine metabolism: 10, 0
- Glycolysis / Gluconeogenesis: 10, 0
- Threonine and Lysine Metabolism: 9, 0
- Reactions with no subsystem: 8, 0
- Alanine and Aspartate Metabolism: 6, 0
- Pentose phosphate pathway: 6, 0
- Pyruvate metabolism: 5, 0
- Methionine Metabolism: 5, 0
- Exchange and demand reactions: 5, 0
- Histidine metabolism: 4, 0
- Cysteine Metabolism: 4, 0
- Putative Transporters: 4, 0
- Anaplerotic Reactions: 4, 0
- Folate Metabolism: 3, 0
- Glycerophospholipid metabolism: 3, 0
- Glycine and Serine Metabolism: 3, 0
- Nitrogen metabolism: 2, 0
- Glutamate metabolism: 2, 0
- Methylglyoxal Metabolism: 2, 0
- Alternate Carbon: 1, 0
- Methionine and cysteine metabolism: 1, 0
- Purine catabolism: 1, 0
- Purine metabolism: 1, 0
- Biomass and maintenance functions: 1, 0
- Glycine, serine and threonine metabolism: 1, 0
- ROS Detoxification: 1, 0
- Secondary transporters: 1, 0
- Fatty Acid Metabolism: 1, 0
- Heme synthesis: 1, 0
- Galactose metabolism: 1, 0
- Glycine, serine, alanine, and threonine metabolism: 1, 0
- Butanoate metabolism: 1, 0
- Energy Metabolism: 1, 0
- Oxidoreduction of electron transfer metabolites: 1, 0
- Vitamin B6 metabolism: 1, 0
- Phenylalanine metabolism: 1, 0
- Peptidoglycan Metabolism: 1, 0
- PEP-dependent transporter: 1, 0
- SUCC transport: 1, 0
- FUM transport: 1, 0
- ATP-driven transport: 1, 0
- Glyoxylate and dicarboxylate metabolism: 1, 0